Pathway: Lysine biosynthesis - Chlamydia trachomatis A/363
KEGG pathway ctrq00300
Organism: Chlamydia trachomatis A/363 (Prokaryotes > Bacteria > Chlamydiota > Chlamydia)
Derived from the reference map by orthology, which does not show that the pathway is active here.
Class: Metabolism > Amino acid metabolism

Lysine biosynthesis, DAP aminotransferase pathway, aspartate => lysine (module M00527, partly present)
1) L-Aspartate => 4-Phospho-L-aspartate. ATP + L-Aspartate <=> ADP + 4-Phospho-L-aspartate (R00480, EC 2.7.2.4). Catalysed by aspartate kinase: A363_00387.
2) 4-Phospho-L-aspartate => L-Aspartate 4-semialdehyde. L-Aspartate 4-semialdehyde + Orthophosphate + NADP+ <=> 4-Phospho-L-aspartate + NADPH + H+ (R02291, EC 1.2.1.11). Catalysed by aspartate-semialdehyde dehydrogenase: A363_00388.
3) L-Aspartate 4-semialdehyde => (2S,4S)-4-Hydroxy-2,3,4,5-tetrahydrodipicolinate. L-Aspartate 4-semialdehyde + Pyruvate <=> (2S,4S)-4-Hydroxy-2,3,4,5-tetrahydrodipicolinate + H2O (R10147, EC 4.3.3.7). Catalysed by 4-hydroxy-tetrahydrodipicolinate synthase: A363_00386.
4) (2S,4S)-4-Hydroxy-2,3,4,5-tetrahydrodipicolinate => 2,3,4,5-Tetrahydrodipicolinate. 2,3,4,5-Tetrahydrodipicolinate + NAD+ + H2O <=> (2S,4S)-4-Hydroxy-2,3,4,5-tetrahydrodipicolinate + NADH + H+ (R04198, EC 1.17.1.8). Catalysed by 4-hydroxy-tetrahydrodipicolinate reductase: A363_00389. Alternatively: 2,3,4,5-Tetrahydrodipicolinate + NADP+ + H2O <=> (2S,4S)-4-Hydroxy-2,3,4,5-tetrahydrodipicolinate + NADPH + H+ (R04199, EC 1.17.1.8). Catalysed by 4-hydroxy-tetrahydrodipicolinate reductase: A363_00389.
5) 2,3,4,5-Tetrahydrodipicolinate <=> LL-2,6-Diaminoheptanedioate. LL-2,6-Diaminoheptanedioate + 2-Oxoglutarate <=> 2,3,4,5-Tetrahydrodipicolinate + L-Glutamate + H2O (R07613, EC 2.6.1.83). Catalysed by LL-diaminopimelate aminotransferase: A363_00418.
6) LL-2,6-Diaminoheptanedioate <=> meso-2,6-Diaminoheptanedioate (R02735, EC 5.1.1.7). Catalysed by diaminopimelate epimerase: A363_00463.
7) meso-2,6-Diaminoheptanedioate => L-Lysine. Reaction R00451. No gene is listed for this step.

Further reactions
- meso-2,6-Diaminoheptanedioate => UDP-N-acetylmuramoyl-L-alanyl-gamma-D-glutamyl-meso-2,6-diaminopimelate. ATP + UDP-N-acetylmuramoyl-L-alanyl-D-glutamate + meso-2,6-Diaminoheptanedioate <=> ADP + Orthophosphate + UDP-N-acetylmuramoyl-L-alanyl-gamma-D-glutamyl-meso-2,6-diaminopimelate (R02788, EC 6.3.2.13). Catalysed by UDP-N-acetylmuramoyl-L-alanyl-D-glutamate--2,6-diaminopimelate ligase: A363_00286.
- UDP-N-acetylmuramoyl-L-alanyl-gamma-D-glutamyl-meso-2,6-diaminopimelate => UDP-N-acetylmuramoyl-L-alanyl-D-glutamyl-6-carboxy-L-lysyl-D-alanyl-D-alanine. ATP + UDP-N-acetylmuramoyl-L-alanyl-gamma-D-glutamyl-meso-2,6-diaminopimelate + D-Alanyl-D-alanine <=> ADP + Orthophosphate + UDP-N-acetylmuramoyl-L-alanyl-D-glutamyl-6-carboxy-L-lysyl-D-alanyl-D-alanine (R04617, EC 6.3.2.10). Catalysed by UDP-N-acetylmuramoyl-tripeptide--D-alanyl-D-alanine ligase: A363_00818.
